Organism: Pseudomonas aeruginosa
Category: Metabolite Pathway / Metabolic
Propagated by homology from SMP0001328

Summary
Phospholipids are membrane components in P. aeruginosa. All phospholipids contain sn-glycerol-3-phosphate esterified with fatty acids at the sn-1 and sn-2 positions. The reaction starts from a glycerone phosphate (dihydroxyacetone phosphate) produced in glycolysis. The glycerone phosphate is transformed into an sn-glycerol 3-phosphate (glycerol 3 phosphate) by NADPH-driven glycerol-3-phosphate dehydrogenase. sn-Glycerol 3-phosphate is transformed to a 1-acyl-sn-glycerol 3-phosphate (lysophosphatidic acid). This can be achieved by an sn-glycerol-3-phosphate acyltransferase that interacts either with a long-chain acyl-CoA or with an acyl-[acp]. The 1-acyl-sn-glycerol 3-phosphate is transformed into a 1,2-diacyl-sn-glycerol 3-phosphate (phosphatidic acid) through a 1-acylglycerol-3-phosphate O-acyltransferase. This compound is then converted into a CPD-diacylglycerol through a CTP phosphatidate cytididyltransferase. CPD-diacylglycerol can be transformed either into an L-1-phosphatidylserine or an L-1-phosphatidylglycerol-phosphate through a phosphatidylserine synthase or a phosphatidylglycerophosphate synthase, respectively. The L-1-phosphatidylserine transforms into L-1-phosphatidylethanolamine through a phosphatidylserine decarboxylase. On the other hand, L-1-phosphatidylglycerol-phosphate gets transformed into an L-1-phosphatidyl-glycerol through a phosphatidylglycerophosphatase. These 2 products combine to produce a cardiolipin and an ethanolamine. The L-1 phosphatidyl-glycerol can also interact with cardiolipin synthase resulting in a glycerol and a cardiolipin.

Steps
1. Dihydroxyacetone phosphate + Hydrogen Ion + NADPH => NADP + Glycerol 3-phosphate; enzyme: glycerol-3-phosphate dehydrogenase (aerobic); EC 1.1.1.94
2. acyl-[acp] + Glycerol 3-phosphate => a holo-[acyl-carrier protein] + LPA(16:0/0:0); enzyme: Glycerol-3-phosphate acyltransferase (plsB); EC 2.3.1.15
3. LPA(16:0/0:0) + Palmitoleyl-CoA => Coenzyme A + PA(16:0/16:1(9Z))
4. PA(16:0/16:1(9Z)) + Cytidine triphosphate + Hydrogen Ion => CDP-DG(16:0/16:1(9Z)) + Pyrophosphate
5. CDP-DG(16:0/16:1(9Z)) + L-Serine => Cytidine monophosphate + PS(16:0/16:1(9Z)) + Hydrogen Ion
6. PS(16:0/16:1(9Z)) + Hydrogen Ion => PE(16:0/16:1(9Z)) + Carbon dioxide; enzyme: Phosphatidylserine decarboxylase proenzyme (psd)
7. LPA(16:0/0:0) + acyl-[acp] => a holo-[acyl-carrier protein] + PA(16:0/16:1(9Z)); EC 2.3.1.51
8. Palmityl-CoA + Glycerol 3-phosphate => Coenzyme A + LPA(16:0/0:0); enzyme: Glycerol-3-phosphate acyltransferase (plsB)
9. CDP-DG(16:1(9Z)/17:0cycw7) + Glycerol 3-phosphate => Cytidine monophosphate + PGP(16:1(9Z)/17:0cycw7) + Hydrogen Ion; EC 2.7.8.5
10. Water + PGP(16:1(9Z)/17:0cycw7) => PG(16:1(9Z)/17:0cycw7) + Phosphate; enzyme: phosphatidylglycerophosphatase
11. PG(16:0/16:1(9Z)) + PG(16:1(9Z)/17:0cycw7) => Glycerol + CL(16:0/16:1(9Z)/16:1(9Z)/17:0cycw7); enzyme: cardiolipin synthase (clsA); EC 2.7.8.-
12. PE(16:0/16:1(9Z)) + PG(16:1(9Z)/17:0cycw7) => Ethanolamine + CL(16:0/16:1(9Z)/16:1(9Z)/17:0cycw7)

Linked pathways
Glycolysis and Pyruvate Dehydrogenase (SMP0000807) via Dihydroxyacetone phosphate

Proteins
Cardiolipin synthase A (clsA, B7V5T6); acyl-[acp]; Phosphatidylserine decarboxylase proenzyme (psd, A6VD70); Glycerol-3-phosphate acyltransferase (plsB, B7V2U0)

Metabolites
CDP-DG(16:0/16:1(9Z)); CDP-DG(16:1(9Z)/17:0cycw7); CL(16:0/16:1(9Z)/16:1(9Z)/17:0cycw7); Carbon dioxide; Coenzyme A; Cytidine monophosphate; Cytidine triphosphate; Dihydroxyacetone phosphate; Ethanolamine; Glycerol; Glycerol 3-phosphate; Hydrogen Ion; L-Serine; LPA(16:0/0:0); NADP; NADPH; PA(16:0/16:1(9Z)); PE(16:0/16:1(9Z)); PG(16:0/16:1(9Z)); PG(16:1(9Z)/17:0cycw7); PGP(16:1(9Z)/17:0cycw7); PS(16:0/16:1(9Z)); Palmitoleyl-CoA; Palmityl-CoA; Phosphate; Pyrophosphate; Water; a holo-[acyl-carrier protein]

References
PMID 17038190, PMID 28767643, PMID 8654980, PMID 10984043, PMID 19047519

Pathway: Phospholipid Biosynthesis CL(16:0/16:1(9Z)/16:1(9Z)/17:0cycw7) (SMP0121639, PW122947)